modelKMX_hLF (edkerk/pcSecYeastSpecies): Reactions with no subsystem (part 108 of 113)
Organism: an organism or community that the file does not name
17128 reactions and 738 genes.

- 215 ATP + 430 H2O + 215 GTP + 5 Val-tRNA(Val) + Ile-tRNA(Ile) + 7 Leu-tRNA(Leu) + 3 Met-tRNA(Met) + 5 Cys-tRNA(Cys) + 4 His-tRNA(His) + 4 Tyr-tRNA(Tyr) + 7 Ala-tRNA(Ala) + Asn-tRNA(Asn) + 10 Gln-tRNA(Gln) + 9 Gly-tRNA(Gly) + 23 Lys-tRNA(Lys) + 4 Phe-tRNA(Phe) + Pro-tRNA(Pro) + 4 Ser-tRNA(Ser) + 8 Thr-tRNA(Thr) + Asp-tRNA(Asp) + 7 s_0428 + 3 s_0748 => 430 H+ + 215 ADP + 430 phosphate + 215 GDP + 5 tRNA(Val), cytoplasmic + tRNA(Ile), cytoplasmic + 7 tRNA(Leu), cytoplasmic + 3 tRNA(Met), cytoplasmic + 5 tRNA(Cys), cytoplasmic + 4 tRNA(His), cytoplasmic + 4 tRNA(Tyr), cytoplasmic + 7 tRNA(Ala), cytoplasmic + tRNA(Asn), cytoplasmic + 10 tRNA(Gln), cytoplasmic + 9 tRNA(Gly), cytoplasmic + 23 tRNA(Lys), cytoplasmic + 4 tRNA(Phe), cytoplasmic + tRNA(Pro), cytoplasmic + 4 tRNA(Ser), cytoplasmic + 8 tRNA(Thr), cytoplasmic + tRNA(Asp), cytoplasmic + 7 s_1583 + 3 s_1591 + KLMA 20762 peptide in the cytoplasm. r_KLMA_20762_peptide_translation, no gene assigned.
- 231 ATP + 462 H2O + 231 GTP + 12 Val-tRNA(Val) + 6 Ile-tRNA(Ile) + 7 Leu-tRNA(Leu) + Trp-tRNA(Trp) + 4 Met-tRNA(Met) + Cys-tRNA(Cys) + 2 His-tRNA(His) + 6 Tyr-tRNA(Tyr) + 6 Ala-tRNA(Ala) + 7 Asn-tRNA(Asn) + 3 Gln-tRNA(Gln) + 8 Gly-tRNA(Gly) + 11 Lys-tRNA(Lys) + 5 Phe-tRNA(Phe) + 6 Pro-tRNA(Pro) + 13 Ser-tRNA(Ser) + 3 Thr-tRNA(Thr) + 9 s_0428 + 5 s_0748 => 462 H+ + 231 ADP + 462 phosphate + 231 GDP + 12 tRNA(Val), cytoplasmic + 6 tRNA(Ile), cytoplasmic + 7 tRNA(Leu), cytoplasmic + tRNA(Trp), cytoplasmic + 4 tRNA(Met), cytoplasmic + tRNA(Cys), cytoplasmic + 2 tRNA(His), cytoplasmic + 6 tRNA(Tyr), cytoplasmic + 6 tRNA(Ala), cytoplasmic + 7 tRNA(Asn), cytoplasmic + 3 tRNA(Gln), cytoplasmic + 8 tRNA(Gly), cytoplasmic + 11 tRNA(Lys), cytoplasmic + 5 tRNA(Phe), cytoplasmic + 6 tRNA(Pro), cytoplasmic + 13 tRNA(Ser), cytoplasmic + 3 tRNA(Thr), cytoplasmic + 9 s_1583 + 5 s_1591 + KLMA 20783 peptide in the cytoplasm. r_KLMA_20783_peptide_translation, no gene assigned.
- 1713 ATP + 3426 H2O + 1713 GTP + 62 Val-tRNA(Val) + 54 Ile-tRNA(Ile) + 102 Leu-tRNA(Leu) + 11 Trp-tRNA(Trp) + 13 Met-tRNA(Met) + 9 Cys-tRNA(Cys) + 17 His-tRNA(His) + 26 Tyr-tRNA(Tyr) + 34 Ala-tRNA(Ala) + 70 Asn-tRNA(Asn) + 34 Gln-tRNA(Gln) + 33 Gly-tRNA(Gly) + 60 Lys-tRNA(Lys) + 38 Phe-tRNA(Phe) + 29 Pro-tRNA(Pro) + 93 Ser-tRNA(Ser) + 63 Thr-tRNA(Thr) + 49 Asp-tRNA(Asp) + 18 s_0428 + 41 s_0748 => 3426 H+ + 1713 ADP + 3426 phosphate + 1713 GDP + 62 tRNA(Val), cytoplasmic + 54 tRNA(Ile), cytoplasmic + 102 tRNA(Leu), cytoplasmic + 11 tRNA(Trp), cytoplasmic + 13 tRNA(Met), cytoplasmic + 9 tRNA(Cys), cytoplasmic + 17 tRNA(His), cytoplasmic + 26 tRNA(Tyr), cytoplasmic + 34 tRNA(Ala), cytoplasmic + 70 tRNA(Asn), cytoplasmic + 34 tRNA(Gln), cytoplasmic + 33 tRNA(Gly), cytoplasmic + 60 tRNA(Lys), cytoplasmic + 38 tRNA(Phe), cytoplasmic + 29 tRNA(Pro), cytoplasmic + 93 tRNA(Ser), cytoplasmic + 63 tRNA(Thr), cytoplasmic + 49 tRNA(Asp), cytoplasmic + 18 s_1583 + 41 s_1591 + KLMA 20810 peptide in the cytoplasm. r_KLMA_20810_peptide_translation, no gene assigned.
- 2971 ATP + 5942 H2O + 2971 GTP + 76 Val-tRNA(Val) + 98 Ile-tRNA(Ile) + 182 Leu-tRNA(Leu) + 7 Trp-tRNA(Trp) + 33 Met-tRNA(Met) + 19 Cys-tRNA(Cys) + 20 His-tRNA(His) + 45 Tyr-tRNA(Tyr) + 81 Ala-tRNA(Ala) + 63 Asn-tRNA(Asn) + 42 Gln-tRNA(Gln) + 78 Gly-tRNA(Gly) + 84 Lys-tRNA(Lys) + 72 Phe-tRNA(Phe) + 54 Pro-tRNA(Pro) + 150 Ser-tRNA(Ser) + 82 Thr-tRNA(Thr) + 97 Asp-tRNA(Asp) + 59 s_0428 + 143 s_0748 => 5942 H+ + 2971 ADP + 5942 phosphate + 2971 GDP + 76 tRNA(Val), cytoplasmic + 98 tRNA(Ile), cytoplasmic + 182 tRNA(Leu), cytoplasmic + 7 tRNA(Trp), cytoplasmic + 33 tRNA(Met), cytoplasmic + 19 tRNA(Cys), cytoplasmic + 20 tRNA(His), cytoplasmic + 45 tRNA(Tyr), cytoplasmic + 81 tRNA(Ala), cytoplasmic + 63 tRNA(Asn), cytoplasmic + 42 tRNA(Gln), cytoplasmic + 78 tRNA(Gly), cytoplasmic + 84 tRNA(Lys), cytoplasmic + 72 tRNA(Phe), cytoplasmic + 54 tRNA(Pro), cytoplasmic + 150 tRNA(Ser), cytoplasmic + 82 tRNA(Thr), cytoplasmic + 97 tRNA(Asp), cytoplasmic + 59 s_1583 + 143 s_1591 + KLMA 30059 peptide in the cytoplasm. r_KLMA_30059_peptide_translation, no gene assigned.
- 475 ATP + 950 H2O + 475 GTP + 20 Val-tRNA(Val) + 12 Ile-tRNA(Ile) + 22 Leu-tRNA(Leu) + 2 Trp-tRNA(Trp) + 5 Met-tRNA(Met) + 3 Cys-tRNA(Cys) + 2 His-tRNA(His) + 8 Tyr-tRNA(Tyr) + 16 Ala-tRNA(Ala) + 7 Asn-tRNA(Asn) + 5 Gln-tRNA(Gln) + 13 Gly-tRNA(Gly) + 27 Lys-tRNA(Lys) + 9 Phe-tRNA(Phe) + 11 Pro-tRNA(Pro) + 15 Ser-tRNA(Ser) + 13 Thr-tRNA(Thr) + 12 Asp-tRNA(Asp) + 13 s_0428 + 22 s_0748 => 950 H+ + 475 ADP + 950 phosphate + 475 GDP + 20 tRNA(Val), cytoplasmic + 12 tRNA(Ile), cytoplasmic + 22 tRNA(Leu), cytoplasmic + 2 tRNA(Trp), cytoplasmic + 5 tRNA(Met), cytoplasmic + 3 tRNA(Cys), cytoplasmic + 2 tRNA(His), cytoplasmic + 8 tRNA(Tyr), cytoplasmic + 16 tRNA(Ala), cytoplasmic + 7 tRNA(Asn), cytoplasmic + 5 tRNA(Gln), cytoplasmic + 13 tRNA(Gly), cytoplasmic + 27 tRNA(Lys), cytoplasmic + 9 tRNA(Phe), cytoplasmic + 11 tRNA(Pro), cytoplasmic + 15 tRNA(Ser), cytoplasmic + 13 tRNA(Thr), cytoplasmic + 12 tRNA(Asp), cytoplasmic + 13 s_1583 + 22 s_1591 + KLMA 30060 peptide in the cytoplasm. r_KLMA_30060_peptide_translation, no gene assigned.
- 279 ATP + 558 H2O + 279 GTP + 17 Val-tRNA(Val) + 6 Ile-tRNA(Ile) + 11 Leu-tRNA(Leu) + 4 Trp-tRNA(Trp) + 2 Met-tRNA(Met) + 2 Tyr-tRNA(Tyr) + 19 Ala-tRNA(Ala) + 3 Asn-tRNA(Asn) + 7 Gln-tRNA(Gln) + 8 Gly-tRNA(Gly) + 16 Lys-tRNA(Lys) + 3 Phe-tRNA(Phe) + 4 Pro-tRNA(Pro) + 10 Ser-tRNA(Ser) + 8 Thr-tRNA(Thr) + 4 Asp-tRNA(Asp) + 10 s_0428 + 5 s_0748 => 558 H+ + 279 ADP + 558 phosphate + 279 GDP + 17 tRNA(Val), cytoplasmic + 6 tRNA(Ile), cytoplasmic + 11 tRNA(Leu), cytoplasmic + 4 tRNA(Trp), cytoplasmic + 2 tRNA(Met), cytoplasmic + 2 tRNA(Tyr), cytoplasmic + 19 tRNA(Ala), cytoplasmic + 3 tRNA(Asn), cytoplasmic + 7 tRNA(Gln), cytoplasmic + 8 tRNA(Gly), cytoplasmic + 16 tRNA(Lys), cytoplasmic + 3 tRNA(Phe), cytoplasmic + 4 tRNA(Pro), cytoplasmic + 10 tRNA(Ser), cytoplasmic + 8 tRNA(Thr), cytoplasmic + 4 tRNA(Asp), cytoplasmic + 10 s_1583 + 5 s_1591 + KLMA 30066 peptide in the cytoplasm. r_KLMA_30066_peptide_translation, no gene assigned.
- 415 ATP + 830 H2O + 415 GTP + 14 Val-tRNA(Val) + 6 Ile-tRNA(Ile) + 22 Leu-tRNA(Leu) + 4 Trp-tRNA(Trp) + 4 Met-tRNA(Met) + His-tRNA(His) + 4 Tyr-tRNA(Tyr) + 11 Ala-tRNA(Ala) + 10 Asn-tRNA(Asn) + 9 Gln-tRNA(Gln) + 10 Gly-tRNA(Gly) + 26 Lys-tRNA(Lys) + 2 Phe-tRNA(Phe) + 13 Pro-tRNA(Pro) + 14 Ser-tRNA(Ser) + 15 Thr-tRNA(Thr) + 12 Asp-tRNA(Asp) + 11 s_0428 + 19 s_0748 => 830 H+ + 415 ADP + 830 phosphate + 415 GDP + 14 tRNA(Val), cytoplasmic + 6 tRNA(Ile), cytoplasmic + 22 tRNA(Leu), cytoplasmic + 4 tRNA(Trp), cytoplasmic + 4 tRNA(Met), cytoplasmic + tRNA(His), cytoplasmic + 4 tRNA(Tyr), cytoplasmic + 11 tRNA(Ala), cytoplasmic + 10 tRNA(Asn), cytoplasmic + 9 tRNA(Gln), cytoplasmic + 10 tRNA(Gly), cytoplasmic + 26 tRNA(Lys), cytoplasmic + 2 tRNA(Phe), cytoplasmic + 13 tRNA(Pro), cytoplasmic + 14 tRNA(Ser), cytoplasmic + 15 tRNA(Thr), cytoplasmic + 12 tRNA(Asp), cytoplasmic + 11 s_1583 + 19 s_1591 + KLMA 30083 peptide in the cytoplasm. r_KLMA_30083_peptide_translation, no gene assigned.
- 655 ATP + 1310 H2O + 655 GTP + 31 Val-tRNA(Val) + 16 Ile-tRNA(Ile) + 25 Leu-tRNA(Leu) + 11 Trp-tRNA(Trp) + 6 Met-tRNA(Met) + Cys-tRNA(Cys) + 8 His-tRNA(His) + 9 Tyr-tRNA(Tyr) + 32 Ala-tRNA(Ala) + 20 Asn-tRNA(Asn) + 9 Gln-tRNA(Gln) + 23 Gly-tRNA(Gly) + 16 Lys-tRNA(Lys) + 11 Phe-tRNA(Phe) + 8 Pro-tRNA(Pro) + 32 Ser-tRNA(Ser) + 19 Thr-tRNA(Thr) + 23 Asp-tRNA(Asp) + 13 s_0428 + 14 s_0748 => 1310 H+ + 655 ADP + 1310 phosphate + 655 GDP + 31 tRNA(Val), cytoplasmic + 16 tRNA(Ile), cytoplasmic + 25 tRNA(Leu), cytoplasmic + 11 tRNA(Trp), cytoplasmic + 6 tRNA(Met), cytoplasmic + tRNA(Cys), cytoplasmic + 8 tRNA(His), cytoplasmic + 9 tRNA(Tyr), cytoplasmic + 32 tRNA(Ala), cytoplasmic + 20 tRNA(Asn), cytoplasmic + 9 tRNA(Gln), cytoplasmic + 23 tRNA(Gly), cytoplasmic + 16 tRNA(Lys), cytoplasmic + 11 tRNA(Phe), cytoplasmic + 8 tRNA(Pro), cytoplasmic + 32 tRNA(Ser), cytoplasmic + 19 tRNA(Thr), cytoplasmic + 23 tRNA(Asp), cytoplasmic + 13 s_1583 + 14 s_1591 + KLMA 30115 peptide in the cytoplasm. r_KLMA_30115_peptide_translation, no gene assigned.
- 399 ATP + 798 H2O + 399 GTP + 22 Val-tRNA(Val) + 10 Ile-tRNA(Ile) + 18 Leu-tRNA(Leu) + 6 Trp-tRNA(Trp) + 4 Met-tRNA(Met) + 3 Cys-tRNA(Cys) + 5 His-tRNA(His) + 3 Tyr-tRNA(Tyr) + 15 Ala-tRNA(Ala) + 10 Asn-tRNA(Asn) + 4 Gln-tRNA(Gln) + 15 Gly-tRNA(Gly) + 9 Lys-tRNA(Lys) + 7 Phe-tRNA(Phe) + 4 Pro-tRNA(Pro) + 21 Ser-tRNA(Ser) + 14 Thr-tRNA(Thr) + 12 Asp-tRNA(Asp) + 10 s_0428 + 7 s_0748 => 798 H+ + 399 ADP + 798 phosphate + 399 GDP + 22 tRNA(Val), cytoplasmic + 10 tRNA(Ile), cytoplasmic + 18 tRNA(Leu), cytoplasmic + 6 tRNA(Trp), cytoplasmic + 4 tRNA(Met), cytoplasmic + 3 tRNA(Cys), cytoplasmic + 5 tRNA(His), cytoplasmic + 3 tRNA(Tyr), cytoplasmic + 15 tRNA(Ala), cytoplasmic + 10 tRNA(Asn), cytoplasmic + 4 tRNA(Gln), cytoplasmic + 15 tRNA(Gly), cytoplasmic + 9 tRNA(Lys), cytoplasmic + 7 tRNA(Phe), cytoplasmic + 4 tRNA(Pro), cytoplasmic + 21 tRNA(Ser), cytoplasmic + 14 tRNA(Thr), cytoplasmic + 12 tRNA(Asp), cytoplasmic + 10 s_1583 + 7 s_1591 + KLMA 30116 peptide in the cytoplasm. r_KLMA_30116_peptide_translation, no gene assigned.
- 4303 ATP + 8606 H2O + 4303 GTP + 142 Val-tRNA(Val) + 147 Ile-tRNA(Ile) + 240 Leu-tRNA(Leu) + 22 Trp-tRNA(Trp) + 62 Met-tRNA(Met) + 26 Cys-tRNA(Cys) + 52 His-tRNA(His) + 92 Tyr-tRNA(Tyr) + 112 Ala-tRNA(Ala) + 116 Asn-tRNA(Asn) + 74 Gln-tRNA(Gln) + 68 Gly-tRNA(Gly) + 150 Lys-tRNA(Lys) + 106 Phe-tRNA(Phe) + 76 Pro-tRNA(Pro) + 178 Ser-tRNA(Ser) + 109 Thr-tRNA(Thr) + 156 Asp-tRNA(Asp) + 83 s_0428 + 140 s_0748 => 8606 H+ + 4303 ADP + 8606 phosphate + 4303 GDP + 142 tRNA(Val), cytoplasmic + 147 tRNA(Ile), cytoplasmic + 240 tRNA(Leu), cytoplasmic + 22 tRNA(Trp), cytoplasmic + 62 tRNA(Met), cytoplasmic + 26 tRNA(Cys), cytoplasmic + 52 tRNA(His), cytoplasmic + 92 tRNA(Tyr), cytoplasmic + 112 tRNA(Ala), cytoplasmic + 116 tRNA(Asn), cytoplasmic + 74 tRNA(Gln), cytoplasmic + 68 tRNA(Gly), cytoplasmic + 150 tRNA(Lys), cytoplasmic + 106 tRNA(Phe), cytoplasmic + 76 tRNA(Pro), cytoplasmic + 178 tRNA(Ser), cytoplasmic + 109 tRNA(Thr), cytoplasmic + 156 tRNA(Asp), cytoplasmic + 83 s_1583 + 140 s_1591 + KLMA 30128 peptide in the cytoplasm. r_KLMA_30128_peptide_translation, no gene assigned.
- 871 ATP + 1742 H2O + 871 GTP + 27 Val-tRNA(Val) + 29 Ile-tRNA(Ile) + 47 Leu-tRNA(Leu) + 13 Met-tRNA(Met) + 4 Cys-tRNA(Cys) + 7 His-tRNA(His) + 10 Tyr-tRNA(Tyr) + 23 Ala-tRNA(Ala) + 11 Asn-tRNA(Asn) + 15 Gln-tRNA(Gln) + 29 Gly-tRNA(Gly) + 43 Lys-tRNA(Lys) + 10 Phe-tRNA(Phe) + 23 Pro-tRNA(Pro) + 28 Ser-tRNA(Ser) + 24 Thr-tRNA(Thr) + 32 Asp-tRNA(Asp) + 22 s_0428 + 38 s_0748 => 1742 H+ + 871 ADP + 1742 phosphate + 871 GDP + 27 tRNA(Val), cytoplasmic + 29 tRNA(Ile), cytoplasmic + 47 tRNA(Leu), cytoplasmic + 13 tRNA(Met), cytoplasmic + 4 tRNA(Cys), cytoplasmic + 7 tRNA(His), cytoplasmic + 10 tRNA(Tyr), cytoplasmic + 23 tRNA(Ala), cytoplasmic + 11 tRNA(Asn), cytoplasmic + 15 tRNA(Gln), cytoplasmic + 29 tRNA(Gly), cytoplasmic + 43 tRNA(Lys), cytoplasmic + 10 tRNA(Phe), cytoplasmic + 23 tRNA(Pro), cytoplasmic + 28 tRNA(Ser), cytoplasmic + 24 tRNA(Thr), cytoplasmic + 32 tRNA(Asp), cytoplasmic + 22 s_1583 + 38 s_1591 + KLMA 30184 peptide in the cytoplasm. r_KLMA_30184_peptide_translation, no gene assigned.
- 765 ATP + 1530 H2O + 765 GTP + 19 Val-tRNA(Val) + 25 Ile-tRNA(Ile) + 33 Leu-tRNA(Leu) + 2 Trp-tRNA(Trp) + 17 Met-tRNA(Met) + 4 Cys-tRNA(Cys) + 6 His-tRNA(His) + 10 Tyr-tRNA(Tyr) + 30 Ala-tRNA(Ala) + 17 Asn-tRNA(Asn) + 26 Gln-tRNA(Gln) + 18 Gly-tRNA(Gly) + 31 Lys-tRNA(Lys) + 14 Phe-tRNA(Phe) + 19 Pro-tRNA(Pro) + 33 Ser-tRNA(Ser) + 28 Thr-tRNA(Thr) + 20 Asp-tRNA(Asp) + 17 s_0428 + 13 s_0748 => 1530 H+ + 765 ADP + 1530 phosphate + 765 GDP + 19 tRNA(Val), cytoplasmic + 25 tRNA(Ile), cytoplasmic + 33 tRNA(Leu), cytoplasmic + 2 tRNA(Trp), cytoplasmic + 17 tRNA(Met), cytoplasmic + 4 tRNA(Cys), cytoplasmic + 6 tRNA(His), cytoplasmic + 10 tRNA(Tyr), cytoplasmic + 30 tRNA(Ala), cytoplasmic + 17 tRNA(Asn), cytoplasmic + 26 tRNA(Gln), cytoplasmic + 18 tRNA(Gly), cytoplasmic + 31 tRNA(Lys), cytoplasmic + 14 tRNA(Phe), cytoplasmic + 19 tRNA(Pro), cytoplasmic + 33 tRNA(Ser), cytoplasmic + 28 tRNA(Thr), cytoplasmic + 20 tRNA(Asp), cytoplasmic + 17 s_1583 + 13 s_1591 + KLMA 30190 peptide in the cytoplasm. r_KLMA_30190_peptide_translation, no gene assigned.
- 497 ATP + 994 H2O + 497 GTP + 25 Val-tRNA(Val) + 23 Ile-tRNA(Ile) + 24 Leu-tRNA(Leu) + 8 Met-tRNA(Met) + 3 Cys-tRNA(Cys) + His-tRNA(His) + 5 Tyr-tRNA(Tyr) + 15 Ala-tRNA(Ala) + 18 Asn-tRNA(Asn) + 17 Gln-tRNA(Gln) + 7 Gly-tRNA(Gly) + 30 Lys-tRNA(Lys) + 4 Phe-tRNA(Phe) + 7 Pro-tRNA(Pro) + 16 Ser-tRNA(Ser) + 10 Thr-tRNA(Thr) + 11 Asp-tRNA(Asp) + 7 s_0428 + 17 s_0748 => 994 H+ + 497 ADP + 994 phosphate + 497 GDP + 25 tRNA(Val), cytoplasmic + 23 tRNA(Ile), cytoplasmic + 24 tRNA(Leu), cytoplasmic + 8 tRNA(Met), cytoplasmic + 3 tRNA(Cys), cytoplasmic + tRNA(His), cytoplasmic + 5 tRNA(Tyr), cytoplasmic + 15 tRNA(Ala), cytoplasmic + 18 tRNA(Asn), cytoplasmic + 17 tRNA(Gln), cytoplasmic + 7 tRNA(Gly), cytoplasmic + 30 tRNA(Lys), cytoplasmic + 4 tRNA(Phe), cytoplasmic + 7 tRNA(Pro), cytoplasmic + 16 tRNA(Ser), cytoplasmic + 10 tRNA(Thr), cytoplasmic + 11 tRNA(Asp), cytoplasmic + 7 s_1583 + 17 s_1591 + KLMA 30219 peptide in the cytoplasm. r_KLMA_30219_peptide_translation, no gene assigned.
- 957 ATP + 1914 H2O + 957 GTP + 35 Val-tRNA(Val) + 24 Ile-tRNA(Ile) + 26 Leu-tRNA(Leu) + 7 Trp-tRNA(Trp) + 14 Met-tRNA(Met) + 3 Cys-tRNA(Cys) + 20 His-tRNA(His) + 18 Tyr-tRNA(Tyr) + 24 Ala-tRNA(Ala) + 32 Asn-tRNA(Asn) + 17 Gln-tRNA(Gln) + 21 Gly-tRNA(Gly) + 43 Lys-tRNA(Lys) + 18 Phe-tRNA(Phe) + 15 Pro-tRNA(Pro) + 37 Ser-tRNA(Ser) + 28 Thr-tRNA(Thr) + 34 Asp-tRNA(Asp) + 34 s_0428 + 28 s_0748 => 1914 H+ + 957 ADP + 1914 phosphate + 957 GDP + 35 tRNA(Val), cytoplasmic + 24 tRNA(Ile), cytoplasmic + 26 tRNA(Leu), cytoplasmic + 7 tRNA(Trp), cytoplasmic + 14 tRNA(Met), cytoplasmic + 3 tRNA(Cys), cytoplasmic + 20 tRNA(His), cytoplasmic + 18 tRNA(Tyr), cytoplasmic + 24 tRNA(Ala), cytoplasmic + 32 tRNA(Asn), cytoplasmic + 17 tRNA(Gln), cytoplasmic + 21 tRNA(Gly), cytoplasmic + 43 tRNA(Lys), cytoplasmic + 18 tRNA(Phe), cytoplasmic + 15 tRNA(Pro), cytoplasmic + 37 tRNA(Ser), cytoplasmic + 28 tRNA(Thr), cytoplasmic + 34 tRNA(Asp), cytoplasmic + 34 s_1583 + 28 s_1591 + KLMA 30222 peptide in the cytoplasm. r_KLMA_30222_peptide_translation, no gene assigned.
- 1521 ATP + 3042 H2O + 1521 GTP + 46 Val-tRNA(Val) + 46 Ile-tRNA(Ile) + 65 Leu-tRNA(Leu) + 3 Trp-tRNA(Trp) + 17 Met-tRNA(Met) + Cys-tRNA(Cys) + 8 His-tRNA(His) + 9 Tyr-tRNA(Tyr) + 50 Ala-tRNA(Ala) + 28 Asn-tRNA(Asn) + 35 Gln-tRNA(Gln) + 46 Gly-tRNA(Gly) + 79 Lys-tRNA(Lys) + 24 Phe-tRNA(Phe) + 29 Pro-tRNA(Pro) + 58 Ser-tRNA(Ser) + 30 Thr-tRNA(Thr) + 56 Asp-tRNA(Asp) + 42 s_0428 + 88 s_0748 => 3042 H+ + 1521 ADP + 3042 phosphate + 1521 GDP + 46 tRNA(Val), cytoplasmic + 46 tRNA(Ile), cytoplasmic + 65 tRNA(Leu), cytoplasmic + 3 tRNA(Trp), cytoplasmic + 17 tRNA(Met), cytoplasmic + tRNA(Cys), cytoplasmic + 8 tRNA(His), cytoplasmic + 9 tRNA(Tyr), cytoplasmic + 50 tRNA(Ala), cytoplasmic + 28 tRNA(Asn), cytoplasmic + 35 tRNA(Gln), cytoplasmic + 46 tRNA(Gly), cytoplasmic + 79 tRNA(Lys), cytoplasmic + 24 tRNA(Phe), cytoplasmic + 29 tRNA(Pro), cytoplasmic + 58 tRNA(Ser), cytoplasmic + 30 tRNA(Thr), cytoplasmic + 56 tRNA(Asp), cytoplasmic + 42 s_1583 + 88 s_1591 + KLMA 30229 peptide in the cytoplasm. r_KLMA_30229_peptide_translation, no gene assigned.
- 683 ATP + 1366 H2O + 683 GTP + 24 Val-tRNA(Val) + 24 Ile-tRNA(Ile) + 37 Leu-tRNA(Leu) + 5 Trp-tRNA(Trp) + 9 Met-tRNA(Met) + 5 Cys-tRNA(Cys) + 8 His-tRNA(His) + 22 Tyr-tRNA(Tyr) + 14 Ala-tRNA(Ala) + 14 Asn-tRNA(Asn) + 14 Gln-tRNA(Gln) + 16 Gly-tRNA(Gly) + 31 Lys-tRNA(Lys) + 13 Phe-tRNA(Phe) + 17 Pro-tRNA(Pro) + 17 Ser-tRNA(Ser) + 15 Thr-tRNA(Thr) + 24 Asp-tRNA(Asp) + 14 s_0428 + 18 s_0748 => 1366 H+ + 683 ADP + 1366 phosphate + 683 GDP + 24 tRNA(Val), cytoplasmic + 24 tRNA(Ile), cytoplasmic + 37 tRNA(Leu), cytoplasmic + 5 tRNA(Trp), cytoplasmic + 9 tRNA(Met), cytoplasmic + 5 tRNA(Cys), cytoplasmic + 8 tRNA(His), cytoplasmic + 22 tRNA(Tyr), cytoplasmic + 14 tRNA(Ala), cytoplasmic + 14 tRNA(Asn), cytoplasmic + 14 tRNA(Gln), cytoplasmic + 16 tRNA(Gly), cytoplasmic + 31 tRNA(Lys), cytoplasmic + 13 tRNA(Phe), cytoplasmic + 17 tRNA(Pro), cytoplasmic + 17 tRNA(Ser), cytoplasmic + 15 tRNA(Thr), cytoplasmic + 24 tRNA(Asp), cytoplasmic + 14 s_1583 + 18 s_1591 + KLMA 30262 peptide in the cytoplasm. r_KLMA_30262_peptide_translation, no gene assigned.
- 777 ATP + 1554 H2O + 777 GTP + 41 Val-tRNA(Val) + 13 Ile-tRNA(Ile) + 22 Leu-tRNA(Leu) + 7 Trp-tRNA(Trp) + 7 Met-tRNA(Met) + Cys-tRNA(Cys) + 17 His-tRNA(His) + 13 Tyr-tRNA(Tyr) + 31 Ala-tRNA(Ala) + 7 Asn-tRNA(Asn) + 8 Gln-tRNA(Gln) + 31 Gly-tRNA(Gly) + 45 Lys-tRNA(Lys) + 15 Phe-tRNA(Phe) + 14 Pro-tRNA(Pro) + 21 Ser-tRNA(Ser) + 29 Thr-tRNA(Thr) + 17 Asp-tRNA(Asp) + 31 s_0428 + 18 s_0748 => 1554 H+ + 777 ADP + 1554 phosphate + 777 GDP + 41 tRNA(Val), cytoplasmic + 13 tRNA(Ile), cytoplasmic + 22 tRNA(Leu), cytoplasmic + 7 tRNA(Trp), cytoplasmic + 7 tRNA(Met), cytoplasmic + tRNA(Cys), cytoplasmic + 17 tRNA(His), cytoplasmic + 13 tRNA(Tyr), cytoplasmic + 31 tRNA(Ala), cytoplasmic + 7 tRNA(Asn), cytoplasmic + 8 tRNA(Gln), cytoplasmic + 31 tRNA(Gly), cytoplasmic + 45 tRNA(Lys), cytoplasmic + 15 tRNA(Phe), cytoplasmic + 14 tRNA(Pro), cytoplasmic + 21 tRNA(Ser), cytoplasmic + 29 tRNA(Thr), cytoplasmic + 17 tRNA(Asp), cytoplasmic + 31 s_1583 + 18 s_1591 + KLMA 30264 peptide in the cytoplasm. r_KLMA_30264_peptide_translation, no gene assigned.
- 1177 ATP + 2354 H2O + 1177 GTP + 34 Val-tRNA(Val) + 53 Ile-tRNA(Ile) + 48 Leu-tRNA(Leu) + 2 Trp-tRNA(Trp) + 11 Met-tRNA(Met) + 7 Cys-tRNA(Cys) + 9 His-tRNA(His) + 7 Tyr-tRNA(Tyr) + 32 Ala-tRNA(Ala) + 25 Asn-tRNA(Asn) + 33 Gln-tRNA(Gln) + 27 Gly-tRNA(Gly) + 64 Lys-tRNA(Lys) + 22 Phe-tRNA(Phe) + 20 Pro-tRNA(Pro) + 51 Ser-tRNA(Ser) + 27 Thr-tRNA(Thr) + 41 Asp-tRNA(Asp) + 32 s_0428 + 43 s_0748 => 2354 H+ + 1177 ADP + 2354 phosphate + 1177 GDP + 34 tRNA(Val), cytoplasmic + 53 tRNA(Ile), cytoplasmic + 48 tRNA(Leu), cytoplasmic + 2 tRNA(Trp), cytoplasmic + 11 tRNA(Met), cytoplasmic + 7 tRNA(Cys), cytoplasmic + 9 tRNA(His), cytoplasmic + 7 tRNA(Tyr), cytoplasmic + 32 tRNA(Ala), cytoplasmic + 25 tRNA(Asn), cytoplasmic + 33 tRNA(Gln), cytoplasmic + 27 tRNA(Gly), cytoplasmic + 64 tRNA(Lys), cytoplasmic + 22 tRNA(Phe), cytoplasmic + 20 tRNA(Pro), cytoplasmic + 51 tRNA(Ser), cytoplasmic + 27 tRNA(Thr), cytoplasmic + 41 tRNA(Asp), cytoplasmic + 32 s_1583 + 43 s_1591 + KLMA 30307 peptide in the cytoplasm. r_KLMA_30307_peptide_translation, no gene assigned.
- 921 ATP + 1842 H2O + 921 GTP + 12 Val-tRNA(Val) + 13 Ile-tRNA(Ile) + 11 Leu-tRNA(Leu) + 2 Trp-tRNA(Trp) + 5 Met-tRNA(Met) + Cys-tRNA(Cys) + 2 His-tRNA(His) + 10 Tyr-tRNA(Tyr) + 19 Ala-tRNA(Ala) + 10 Asn-tRNA(Asn) + 10 Gln-tRNA(Gln) + 45 Gly-tRNA(Gly) + 50 Lys-tRNA(Lys) + 15 Phe-tRNA(Phe) + 18 Pro-tRNA(Pro) + 92 Ser-tRNA(Ser) + 12 Thr-tRNA(Thr) + 48 Asp-tRNA(Asp) + 24 s_0428 + 61 s_0748 => 1842 H+ + 921 ADP + 1842 phosphate + 921 GDP + 12 tRNA(Val), cytoplasmic + 13 tRNA(Ile), cytoplasmic + 11 tRNA(Leu), cytoplasmic + 2 tRNA(Trp), cytoplasmic + 5 tRNA(Met), cytoplasmic + tRNA(Cys), cytoplasmic + 2 tRNA(His), cytoplasmic + 10 tRNA(Tyr), cytoplasmic + 19 tRNA(Ala), cytoplasmic + 10 tRNA(Asn), cytoplasmic + 10 tRNA(Gln), cytoplasmic + 45 tRNA(Gly), cytoplasmic + 50 tRNA(Lys), cytoplasmic + 15 tRNA(Phe), cytoplasmic + 18 tRNA(Pro), cytoplasmic + 92 tRNA(Ser), cytoplasmic + 12 tRNA(Thr), cytoplasmic + 48 tRNA(Asp), cytoplasmic + 24 s_1583 + 61 s_1591 + KLMA 30382 peptide in the cytoplasm. r_KLMA_30382_peptide_translation, no gene assigned.
- 1571 ATP + 3142 H2O + 1571 GTP + 42 Val-tRNA(Val) + 50 Ile-tRNA(Ile) + 77 Leu-tRNA(Leu) + 7 Trp-tRNA(Trp) + 17 Met-tRNA(Met) + 3 Cys-tRNA(Cys) + 17 His-tRNA(His) + 13 Tyr-tRNA(Tyr) + 38 Ala-tRNA(Ala) + 45 Asn-tRNA(Asn) + 35 Gln-tRNA(Gln) + 43 Gly-tRNA(Gly) + 93 Lys-tRNA(Lys) + 24 Phe-tRNA(Phe) + 27 Pro-tRNA(Pro) + 48 Ser-tRNA(Ser) + 47 Thr-tRNA(Thr) + 59 Asp-tRNA(Asp) + 29 s_0428 + 71 s_0748 => 3142 H+ + 1571 ADP + 3142 phosphate + 1571 GDP + 42 tRNA(Val), cytoplasmic + 50 tRNA(Ile), cytoplasmic + 77 tRNA(Leu), cytoplasmic + 7 tRNA(Trp), cytoplasmic + 17 tRNA(Met), cytoplasmic + 3 tRNA(Cys), cytoplasmic + 17 tRNA(His), cytoplasmic + 13 tRNA(Tyr), cytoplasmic + 38 tRNA(Ala), cytoplasmic + 45 tRNA(Asn), cytoplasmic + 35 tRNA(Gln), cytoplasmic + 43 tRNA(Gly), cytoplasmic + 93 tRNA(Lys), cytoplasmic + 24 tRNA(Phe), cytoplasmic + 27 tRNA(Pro), cytoplasmic + 48 tRNA(Ser), cytoplasmic + 47 tRNA(Thr), cytoplasmic + 59 tRNA(Asp), cytoplasmic + 29 s_1583 + 71 s_1591 + KLMA 30393 peptide in the cytoplasm. r_KLMA_30393_peptide_translation, no gene assigned.
- 1183 ATP + 2366 H2O + 1183 GTP + 41 Val-tRNA(Val) + 26 Ile-tRNA(Ile) + 53 Leu-tRNA(Leu) + 6 Trp-tRNA(Trp) + 24 Met-tRNA(Met) + 2 Cys-tRNA(Cys) + 7 His-tRNA(His) + 15 Tyr-tRNA(Tyr) + 33 Ala-tRNA(Ala) + 51 Asn-tRNA(Asn) + 50 Gln-tRNA(Gln) + 28 Gly-tRNA(Gly) + 26 Lys-tRNA(Lys) + 28 Phe-tRNA(Phe) + 37 Pro-tRNA(Pro) + 47 Ser-tRNA(Ser) + 44 Thr-tRNA(Thr) + 24 Asp-tRNA(Asp) + 28 s_0428 + 21 s_0748 => 2366 H+ + 1183 ADP + 2366 phosphate + 1183 GDP + 41 tRNA(Val), cytoplasmic + 26 tRNA(Ile), cytoplasmic + 53 tRNA(Leu), cytoplasmic + 6 tRNA(Trp), cytoplasmic + 24 tRNA(Met), cytoplasmic + 2 tRNA(Cys), cytoplasmic + 7 tRNA(His), cytoplasmic + 15 tRNA(Tyr), cytoplasmic + 33 tRNA(Ala), cytoplasmic + 51 tRNA(Asn), cytoplasmic + 50 tRNA(Gln), cytoplasmic + 28 tRNA(Gly), cytoplasmic + 26 tRNA(Lys), cytoplasmic + 28 tRNA(Phe), cytoplasmic + 37 tRNA(Pro), cytoplasmic + 47 tRNA(Ser), cytoplasmic + 44 tRNA(Thr), cytoplasmic + 24 tRNA(Asp), cytoplasmic + 28 s_1583 + 21 s_1591 + KLMA 30457 peptide in the cytoplasm. r_KLMA_30457_peptide_translation, no gene assigned.
- 877 ATP + 1754 H2O + 877 GTP + 21 Val-tRNA(Val) + 35 Ile-tRNA(Ile) + 35 Leu-tRNA(Leu) + 16 Met-tRNA(Met) + 2 Cys-tRNA(Cys) + 4 His-tRNA(His) + 10 Tyr-tRNA(Tyr) + 36 Ala-tRNA(Ala) + 13 Asn-tRNA(Asn) + 16 Gln-tRNA(Gln) + 35 Gly-tRNA(Gly) + 32 Lys-tRNA(Lys) + 16 Phe-tRNA(Phe) + 20 Pro-tRNA(Pro) + 18 Ser-tRNA(Ser) + 25 Thr-tRNA(Thr) + 26 Asp-tRNA(Asp) + 31 s_0428 + 47 s_0748 => 1754 H+ + 877 ADP + 1754 phosphate + 877 GDP + 21 tRNA(Val), cytoplasmic + 35 tRNA(Ile), cytoplasmic + 35 tRNA(Leu), cytoplasmic + 16 tRNA(Met), cytoplasmic + 2 tRNA(Cys), cytoplasmic + 4 tRNA(His), cytoplasmic + 10 tRNA(Tyr), cytoplasmic + 36 tRNA(Ala), cytoplasmic + 13 tRNA(Asn), cytoplasmic + 16 tRNA(Gln), cytoplasmic + 35 tRNA(Gly), cytoplasmic + 32 tRNA(Lys), cytoplasmic + 16 tRNA(Phe), cytoplasmic + 20 tRNA(Pro), cytoplasmic + 18 tRNA(Ser), cytoplasmic + 25 tRNA(Thr), cytoplasmic + 26 tRNA(Asp), cytoplasmic + 31 s_1583 + 47 s_1591 + KLMA 30466 peptide in the cytoplasm. r_KLMA_30466_peptide_translation, no gene assigned.
- 673 ATP + 1346 H2O + 673 GTP + 27 Val-tRNA(Val) + 23 Ile-tRNA(Ile) + 36 Leu-tRNA(Leu) + 2 Trp-tRNA(Trp) + 9 Met-tRNA(Met) + 3 Cys-tRNA(Cys) + 9 His-tRNA(His) + 7 Tyr-tRNA(Tyr) + 17 Ala-tRNA(Ala) + 31 Asn-tRNA(Asn) + 12 Gln-tRNA(Gln) + 16 Gly-tRNA(Gly) + 30 Lys-tRNA(Lys) + 8 Phe-tRNA(Phe) + 12 Pro-tRNA(Pro) + 19 Ser-tRNA(Ser) + 18 Thr-tRNA(Thr) + 23 Asp-tRNA(Asp) + 7 s_0428 + 27 s_0748 => 1346 H+ + 673 ADP + 1346 phosphate + 673 GDP + 27 tRNA(Val), cytoplasmic + 23 tRNA(Ile), cytoplasmic + 36 tRNA(Leu), cytoplasmic + 2 tRNA(Trp), cytoplasmic + 9 tRNA(Met), cytoplasmic + 3 tRNA(Cys), cytoplasmic + 9 tRNA(His), cytoplasmic + 7 tRNA(Tyr), cytoplasmic + 17 tRNA(Ala), cytoplasmic + 31 tRNA(Asn), cytoplasmic + 12 tRNA(Gln), cytoplasmic + 16 tRNA(Gly), cytoplasmic + 30 tRNA(Lys), cytoplasmic + 8 tRNA(Phe), cytoplasmic + 12 tRNA(Pro), cytoplasmic + 19 tRNA(Ser), cytoplasmic + 18 tRNA(Thr), cytoplasmic + 23 tRNA(Asp), cytoplasmic + 7 s_1583 + 27 s_1591 + KLMA 30469 peptide in the cytoplasm. r_KLMA_30469_peptide_translation, no gene assigned.
- 1871 ATP + 3742 H2O + 1871 GTP + 56 Val-tRNA(Val) + 64 Ile-tRNA(Ile) + 107 Leu-tRNA(Leu) + 5 Trp-tRNA(Trp) + 17 Met-tRNA(Met) + 8 Cys-tRNA(Cys) + 15 His-tRNA(His) + 35 Tyr-tRNA(Tyr) + 80 Ala-tRNA(Ala) + 41 Asn-tRNA(Asn) + 40 Gln-tRNA(Gln) + 57 Gly-tRNA(Gly) + 72 Lys-tRNA(Lys) + 36 Phe-tRNA(Phe) + 27 Pro-tRNA(Pro) + 77 Ser-tRNA(Ser) + 54 Thr-tRNA(Thr) + 57 Asp-tRNA(Asp) + 27 s_0428 + 60 s_0748 => 3742 H+ + 1871 ADP + 3742 phosphate + 1871 GDP + 56 tRNA(Val), cytoplasmic + 64 tRNA(Ile), cytoplasmic + 107 tRNA(Leu), cytoplasmic + 5 tRNA(Trp), cytoplasmic + 17 tRNA(Met), cytoplasmic + 8 tRNA(Cys), cytoplasmic + 15 tRNA(His), cytoplasmic + 35 tRNA(Tyr), cytoplasmic + 80 tRNA(Ala), cytoplasmic + 41 tRNA(Asn), cytoplasmic + 40 tRNA(Gln), cytoplasmic + 57 tRNA(Gly), cytoplasmic + 72 tRNA(Lys), cytoplasmic + 36 tRNA(Phe), cytoplasmic + 27 tRNA(Pro), cytoplasmic + 77 tRNA(Ser), cytoplasmic + 54 tRNA(Thr), cytoplasmic + 57 tRNA(Asp), cytoplasmic + 27 s_1583 + 60 s_1591 + KLMA 30478 peptide in the cytoplasm. r_KLMA_30478_peptide_translation, no gene assigned.
- 1119 ATP + 2238 H2O + 1119 GTP + 33 Val-tRNA(Val) + 19 Ile-tRNA(Ile) + 59 Leu-tRNA(Leu) + 6 Trp-tRNA(Trp) + 8 Met-tRNA(Met) + 18 His-tRNA(His) + 20 Tyr-tRNA(Tyr) + 39 Ala-tRNA(Ala) + 30 Asn-tRNA(Asn) + 30 Gln-tRNA(Gln) + 35 Gly-tRNA(Gly) + 52 Lys-tRNA(Lys) + 15 Phe-tRNA(Phe) + 21 Pro-tRNA(Pro) + 32 Ser-tRNA(Ser) + 37 Thr-tRNA(Thr) + 28 Asp-tRNA(Asp) + 35 s_0428 + 42 s_0748 => 2238 H+ + 1119 ADP + 2238 phosphate + 1119 GDP + 33 tRNA(Val), cytoplasmic + 19 tRNA(Ile), cytoplasmic + 59 tRNA(Leu), cytoplasmic + 6 tRNA(Trp), cytoplasmic + 8 tRNA(Met), cytoplasmic + 18 tRNA(His), cytoplasmic + 20 tRNA(Tyr), cytoplasmic + 39 tRNA(Ala), cytoplasmic + 30 tRNA(Asn), cytoplasmic + 30 tRNA(Gln), cytoplasmic + 35 tRNA(Gly), cytoplasmic + 52 tRNA(Lys), cytoplasmic + 15 tRNA(Phe), cytoplasmic + 21 tRNA(Pro), cytoplasmic + 32 tRNA(Ser), cytoplasmic + 37 tRNA(Thr), cytoplasmic + 28 tRNA(Asp), cytoplasmic + 35 s_1583 + 42 s_1591 + KLMA 30479 peptide in the cytoplasm. r_KLMA_30479_peptide_translation, no gene assigned.
- 1829 ATP + 3658 H2O + 1829 GTP + 56 Val-tRNA(Val) + 62 Ile-tRNA(Ile) + 85 Leu-tRNA(Leu) + 14 Trp-tRNA(Trp) + 8 Met-tRNA(Met) + 8 Cys-tRNA(Cys) + 19 His-tRNA(His) + 25 Tyr-tRNA(Tyr) + 64 Ala-tRNA(Ala) + 58 Asn-tRNA(Asn) + 31 Gln-tRNA(Gln) + 56 Gly-tRNA(Gly) + 43 Lys-tRNA(Lys) + 56 Phe-tRNA(Phe) + 23 Pro-tRNA(Pro) + 84 Ser-tRNA(Ser) + 51 Thr-tRNA(Thr) + 68 Asp-tRNA(Asp) + 44 s_0428 + 59 s_0748 => 3658 H+ + 1829 ADP + 3658 phosphate + 1829 GDP + 56 tRNA(Val), cytoplasmic + 62 tRNA(Ile), cytoplasmic + 85 tRNA(Leu), cytoplasmic + 14 tRNA(Trp), cytoplasmic + 8 tRNA(Met), cytoplasmic + 8 tRNA(Cys), cytoplasmic + 19 tRNA(His), cytoplasmic + 25 tRNA(Tyr), cytoplasmic + 64 tRNA(Ala), cytoplasmic + 58 tRNA(Asn), cytoplasmic + 31 tRNA(Gln), cytoplasmic + 56 tRNA(Gly), cytoplasmic + 43 tRNA(Lys), cytoplasmic + 56 tRNA(Phe), cytoplasmic + 23 tRNA(Pro), cytoplasmic + 84 tRNA(Ser), cytoplasmic + 51 tRNA(Thr), cytoplasmic + 68 tRNA(Asp), cytoplasmic + 44 s_1583 + 59 s_1591 + KLMA 30493 peptide in the cytoplasm. r_KLMA_30493_peptide_translation, no gene assigned.
- 391 ATP + 782 H2O + 391 GTP + 12 Val-tRNA(Val) + 5 Ile-tRNA(Ile) + 16 Leu-tRNA(Leu) + 6 Met-tRNA(Met) + 2 His-tRNA(His) + Tyr-tRNA(Tyr) + 18 Ala-tRNA(Ala) + 12 Asn-tRNA(Asn) + 10 Gln-tRNA(Gln) + 7 Gly-tRNA(Gly) + 26 Lys-tRNA(Lys) + 5 Phe-tRNA(Phe) + 7 Pro-tRNA(Pro) + 15 Ser-tRNA(Ser) + 9 Thr-tRNA(Thr) + 8 Asp-tRNA(Asp) + 16 s_0428 + 20 s_0748 => 782 H+ + 391 ADP + 782 phosphate + 391 GDP + 12 tRNA(Val), cytoplasmic + 5 tRNA(Ile), cytoplasmic + 16 tRNA(Leu), cytoplasmic + 6 tRNA(Met), cytoplasmic + 2 tRNA(His), cytoplasmic + tRNA(Tyr), cytoplasmic + 18 tRNA(Ala), cytoplasmic + 12 tRNA(Asn), cytoplasmic + 10 tRNA(Gln), cytoplasmic + 7 tRNA(Gly), cytoplasmic + 26 tRNA(Lys), cytoplasmic + 5 tRNA(Phe), cytoplasmic + 7 tRNA(Pro), cytoplasmic + 15 tRNA(Ser), cytoplasmic + 9 tRNA(Thr), cytoplasmic + 8 tRNA(Asp), cytoplasmic + 16 s_1583 + 20 s_1591 + KLMA 30507 peptide in the cytoplasm. r_KLMA_30507_peptide_translation, no gene assigned.
- 1035 ATP + 2070 H2O + 1035 GTP + 40 Val-tRNA(Val) + 25 Ile-tRNA(Ile) + 43 Leu-tRNA(Leu) + 2 Trp-tRNA(Trp) + 6 Met-tRNA(Met) + 4 Cys-tRNA(Cys) + 9 His-tRNA(His) + 11 Tyr-tRNA(Tyr) + 29 Ala-tRNA(Ala) + 21 Asn-tRNA(Asn) + 18 Gln-tRNA(Gln) + 28 Gly-tRNA(Gly) + 78 Lys-tRNA(Lys) + 18 Phe-tRNA(Phe) + 22 Pro-tRNA(Pro) + 35 Ser-tRNA(Ser) + 33 Thr-tRNA(Thr) + 35 Asp-tRNA(Asp) + 18 s_0428 + 42 s_0748 => 2070 H+ + 1035 ADP + 2070 phosphate + 1035 GDP + 40 tRNA(Val), cytoplasmic + 25 tRNA(Ile), cytoplasmic + 43 tRNA(Leu), cytoplasmic + 2 tRNA(Trp), cytoplasmic + 6 tRNA(Met), cytoplasmic + 4 tRNA(Cys), cytoplasmic + 9 tRNA(His), cytoplasmic + 11 tRNA(Tyr), cytoplasmic + 29 tRNA(Ala), cytoplasmic + 21 tRNA(Asn), cytoplasmic + 18 tRNA(Gln), cytoplasmic + 28 tRNA(Gly), cytoplasmic + 78 tRNA(Lys), cytoplasmic + 18 tRNA(Phe), cytoplasmic + 22 tRNA(Pro), cytoplasmic + 35 tRNA(Ser), cytoplasmic + 33 tRNA(Thr), cytoplasmic + 35 tRNA(Asp), cytoplasmic + 18 s_1583 + 42 s_1591 + KLMA 30511 peptide in the cytoplasm. r_KLMA_30511_peptide_translation, no gene assigned.
- 977 ATP + 1954 H2O + 977 GTP + 27 Val-tRNA(Val) + 34 Ile-tRNA(Ile) + 52 Leu-tRNA(Leu) + Trp-tRNA(Trp) + 15 Met-tRNA(Met) + 5 Cys-tRNA(Cys) + 6 His-tRNA(His) + 9 Tyr-tRNA(Tyr) + 38 Ala-tRNA(Ala) + 24 Asn-tRNA(Asn) + 20 Gln-tRNA(Gln) + 28 Gly-tRNA(Gly) + 41 Lys-tRNA(Lys) + 14 Phe-tRNA(Phe) + 17 Pro-tRNA(Pro) + 32 Ser-tRNA(Ser) + 28 Thr-tRNA(Thr) + 32 Asp-tRNA(Asp) + 33 s_0428 + 32 s_0748 => 1954 H+ + 977 ADP + 1954 phosphate + 977 GDP + 27 tRNA(Val), cytoplasmic + 34 tRNA(Ile), cytoplasmic + 52 tRNA(Leu), cytoplasmic + tRNA(Trp), cytoplasmic + 15 tRNA(Met), cytoplasmic + 5 tRNA(Cys), cytoplasmic + 6 tRNA(His), cytoplasmic + 9 tRNA(Tyr), cytoplasmic + 38 tRNA(Ala), cytoplasmic + 24 tRNA(Asn), cytoplasmic + 20 tRNA(Gln), cytoplasmic + 28 tRNA(Gly), cytoplasmic + 41 tRNA(Lys), cytoplasmic + 14 tRNA(Phe), cytoplasmic + 17 tRNA(Pro), cytoplasmic + 32 tRNA(Ser), cytoplasmic + 28 tRNA(Thr), cytoplasmic + 32 tRNA(Asp), cytoplasmic + 33 s_1583 + 32 s_1591 + KLMA 30548 peptide in the cytoplasm. r_KLMA_30548_peptide_translation, no gene assigned.
- 949 ATP + 1898 H2O + 949 GTP + 26 Val-tRNA(Val) + 29 Ile-tRNA(Ile) + 38 Leu-tRNA(Leu) + 10 Met-tRNA(Met) + 2 Cys-tRNA(Cys) + 18 His-tRNA(His) + 6 Tyr-tRNA(Tyr) + 28 Ala-tRNA(Ala) + 24 Asn-tRNA(Asn) + 22 Gln-tRNA(Gln) + 18 Gly-tRNA(Gly) + 60 Lys-tRNA(Lys) + 12 Phe-tRNA(Phe) + 21 Pro-tRNA(Pro) + 43 Ser-tRNA(Ser) + 15 Thr-tRNA(Thr) + 34 Asp-tRNA(Asp) + 25 s_0428 + 43 s_0748 => 1898 H+ + 949 ADP + 1898 phosphate + 949 GDP + 26 tRNA(Val), cytoplasmic + 29 tRNA(Ile), cytoplasmic + 38 tRNA(Leu), cytoplasmic + 10 tRNA(Met), cytoplasmic + 2 tRNA(Cys), cytoplasmic + 18 tRNA(His), cytoplasmic + 6 tRNA(Tyr), cytoplasmic + 28 tRNA(Ala), cytoplasmic + 24 tRNA(Asn), cytoplasmic + 22 tRNA(Gln), cytoplasmic + 18 tRNA(Gly), cytoplasmic + 60 tRNA(Lys), cytoplasmic + 12 tRNA(Phe), cytoplasmic + 21 tRNA(Pro), cytoplasmic + 43 tRNA(Ser), cytoplasmic + 15 tRNA(Thr), cytoplasmic + 34 tRNA(Asp), cytoplasmic + 25 s_1583 + 43 s_1591 + KLMA 30549 peptide in the cytoplasm. r_KLMA_30549_peptide_translation, no gene assigned.
- 541 ATP + 1082 H2O + 541 GTP + 19 Val-tRNA(Val) + 12 Ile-tRNA(Ile) + 20 Leu-tRNA(Leu) + 3 Trp-tRNA(Trp) + 4 Met-tRNA(Met) + 5 Cys-tRNA(Cys) + 6 His-tRNA(His) + 10 Tyr-tRNA(Tyr) + 24 Ala-tRNA(Ala) + 8 Asn-tRNA(Asn) + 5 Gln-tRNA(Gln) + 22 Gly-tRNA(Gly) + 25 Lys-tRNA(Lys) + 9 Phe-tRNA(Phe) + 9 Pro-tRNA(Pro) + 21 Ser-tRNA(Ser) + 10 Thr-tRNA(Thr) + 22 Asp-tRNA(Asp) + 10 s_0428 + 26 s_0748 => 1082 H+ + 541 ADP + 1082 phosphate + 541 GDP + 19 tRNA(Val), cytoplasmic + 12 tRNA(Ile), cytoplasmic + 20 tRNA(Leu), cytoplasmic + 3 tRNA(Trp), cytoplasmic + 4 tRNA(Met), cytoplasmic + 5 tRNA(Cys), cytoplasmic + 6 tRNA(His), cytoplasmic + 10 tRNA(Tyr), cytoplasmic + 24 tRNA(Ala), cytoplasmic + 8 tRNA(Asn), cytoplasmic + 5 tRNA(Gln), cytoplasmic + 22 tRNA(Gly), cytoplasmic + 25 tRNA(Lys), cytoplasmic + 9 tRNA(Phe), cytoplasmic + 9 tRNA(Pro), cytoplasmic + 21 tRNA(Ser), cytoplasmic + 10 tRNA(Thr), cytoplasmic + 22 tRNA(Asp), cytoplasmic + 10 s_1583 + 26 s_1591 + KLMA 30594 peptide in the cytoplasm. r_KLMA_30594_peptide_translation, no gene assigned.
- 573 ATP + 1146 H2O + 573 GTP + 20 Val-tRNA(Val) + 19 Ile-tRNA(Ile) + 25 Leu-tRNA(Leu) + 3 Trp-tRNA(Trp) + 7 Met-tRNA(Met) + 4 Cys-tRNA(Cys) + 10 His-tRNA(His) + 8 Tyr-tRNA(Tyr) + 25 Ala-tRNA(Ala) + 11 Asn-tRNA(Asn) + 16 Gln-tRNA(Gln) + 25 Gly-tRNA(Gly) + 21 Lys-tRNA(Lys) + 6 Phe-tRNA(Phe) + 9 Pro-tRNA(Pro) + 23 Ser-tRNA(Ser) + 17 Thr-tRNA(Thr) + 17 Asp-tRNA(Asp) + 8 s_0428 + 12 s_0748 => 1146 H+ + 573 ADP + 1146 phosphate + 573 GDP + 20 tRNA(Val), cytoplasmic + 19 tRNA(Ile), cytoplasmic + 25 tRNA(Leu), cytoplasmic + 3 tRNA(Trp), cytoplasmic + 7 tRNA(Met), cytoplasmic + 4 tRNA(Cys), cytoplasmic + 10 tRNA(His), cytoplasmic + 8 tRNA(Tyr), cytoplasmic + 25 tRNA(Ala), cytoplasmic + 11 tRNA(Asn), cytoplasmic + 16 tRNA(Gln), cytoplasmic + 25 tRNA(Gly), cytoplasmic + 21 tRNA(Lys), cytoplasmic + 6 tRNA(Phe), cytoplasmic + 9 tRNA(Pro), cytoplasmic + 23 tRNA(Ser), cytoplasmic + 17 tRNA(Thr), cytoplasmic + 17 tRNA(Asp), cytoplasmic + 8 s_1583 + 12 s_1591 + KLMA 30649 peptide in the cytoplasm. r_KLMA_30649_peptide_translation, no gene assigned.
- 509 ATP + 1018 H2O + 509 GTP + 9 Val-tRNA(Val) + 7 Ile-tRNA(Ile) + 15 Leu-tRNA(Leu) + Trp-tRNA(Trp) + 3 Met-tRNA(Met) + 2 His-tRNA(His) + 8 Tyr-tRNA(Tyr) + 18 Ala-tRNA(Ala) + 14 Asn-tRNA(Asn) + 12 Gln-tRNA(Gln) + 10 Gly-tRNA(Gly) + 46 Lys-tRNA(Lys) + 10 Phe-tRNA(Phe) + 4 Pro-tRNA(Pro) + 16 Ser-tRNA(Ser) + 12 Thr-tRNA(Thr) + 18 Asp-tRNA(Asp) + 15 s_0428 + 34 s_0748 => 1018 H+ + 509 ADP + 1018 phosphate + 509 GDP + 9 tRNA(Val), cytoplasmic + 7 tRNA(Ile), cytoplasmic + 15 tRNA(Leu), cytoplasmic + tRNA(Trp), cytoplasmic + 3 tRNA(Met), cytoplasmic + 2 tRNA(His), cytoplasmic + 8 tRNA(Tyr), cytoplasmic + 18 tRNA(Ala), cytoplasmic + 14 tRNA(Asn), cytoplasmic + 12 tRNA(Gln), cytoplasmic + 10 tRNA(Gly), cytoplasmic + 46 tRNA(Lys), cytoplasmic + 10 tRNA(Phe), cytoplasmic + 4 tRNA(Pro), cytoplasmic + 16 tRNA(Ser), cytoplasmic + 12 tRNA(Thr), cytoplasmic + 18 tRNA(Asp), cytoplasmic + 15 s_1583 + 34 s_1591 + KLMA 30656 peptide in the cytoplasm. r_KLMA_30656_peptide_translation, no gene assigned.
- 333 ATP + 666 H2O + 333 GTP + 13 Val-tRNA(Val) + 14 Ile-tRNA(Ile) + 12 Leu-tRNA(Leu) + 3 Met-tRNA(Met) + Cys-tRNA(Cys) + 2 His-tRNA(His) + 3 Tyr-tRNA(Tyr) + 16 Ala-tRNA(Ala) + 9 Asn-tRNA(Asn) + 6 Gln-tRNA(Gln) + 12 Gly-tRNA(Gly) + 20 Lys-tRNA(Lys) + 3 Phe-tRNA(Phe) + 11 Pro-tRNA(Pro) + 10 Ser-tRNA(Ser) + 6 Thr-tRNA(Thr) + 7 Asp-tRNA(Asp) + 6 s_0428 + 12 s_0748 => 666 H+ + 333 ADP + 666 phosphate + 333 GDP + 13 tRNA(Val), cytoplasmic + 14 tRNA(Ile), cytoplasmic + 12 tRNA(Leu), cytoplasmic + 3 tRNA(Met), cytoplasmic + tRNA(Cys), cytoplasmic + 2 tRNA(His), cytoplasmic + 3 tRNA(Tyr), cytoplasmic + 16 tRNA(Ala), cytoplasmic + 9 tRNA(Asn), cytoplasmic + 6 tRNA(Gln), cytoplasmic + 12 tRNA(Gly), cytoplasmic + 20 tRNA(Lys), cytoplasmic + 3 tRNA(Phe), cytoplasmic + 11 tRNA(Pro), cytoplasmic + 10 tRNA(Ser), cytoplasmic + 6 tRNA(Thr), cytoplasmic + 7 tRNA(Asp), cytoplasmic + 6 s_1583 + 12 s_1591 + KLMA 30664 peptide in the cytoplasm. r_KLMA_30664_peptide_translation, no gene assigned.
- 269 ATP + 538 H2O + 269 GTP + 5 Val-tRNA(Val) + 9 Ile-tRNA(Ile) + 14 Leu-tRNA(Leu) + 2 Met-tRNA(Met) + 5 Cys-tRNA(Cys) + 2 His-tRNA(His) + 4 Tyr-tRNA(Tyr) + 6 Ala-tRNA(Ala) + 5 Asn-tRNA(Asn) + 6 Gln-tRNA(Gln) + 9 Gly-tRNA(Gly) + 17 Lys-tRNA(Lys) + Phe-tRNA(Phe) + 6 Pro-tRNA(Pro) + 9 Ser-tRNA(Ser) + 10 Thr-tRNA(Thr) + 7 Asp-tRNA(Asp) + 10 s_0428 + 7 s_0748 => 538 H+ + 269 ADP + 538 phosphate + 269 GDP + 5 tRNA(Val), cytoplasmic + 9 tRNA(Ile), cytoplasmic + 14 tRNA(Leu), cytoplasmic + 2 tRNA(Met), cytoplasmic + 5 tRNA(Cys), cytoplasmic + 2 tRNA(His), cytoplasmic + 4 tRNA(Tyr), cytoplasmic + 6 tRNA(Ala), cytoplasmic + 5 tRNA(Asn), cytoplasmic + 6 tRNA(Gln), cytoplasmic + 9 tRNA(Gly), cytoplasmic + 17 tRNA(Lys), cytoplasmic + tRNA(Phe), cytoplasmic + 6 tRNA(Pro), cytoplasmic + 9 tRNA(Ser), cytoplasmic + 10 tRNA(Thr), cytoplasmic + 7 tRNA(Asp), cytoplasmic + 10 s_1583 + 7 s_1591 + KLMA 30712 peptide in the cytoplasm. r_KLMA_30712_peptide_translation, no gene assigned.
- 609 ATP + 1218 H2O + 609 GTP + 14 Val-tRNA(Val) + 14 Ile-tRNA(Ile) + 19 Leu-tRNA(Leu) + 2 Trp-tRNA(Trp) + 8 Met-tRNA(Met) + Cys-tRNA(Cys) + 5 His-tRNA(His) + 5 Tyr-tRNA(Tyr) + 22 Ala-tRNA(Ala) + 14 Asn-tRNA(Asn) + 22 Gln-tRNA(Gln) + 13 Gly-tRNA(Gly) + 41 Lys-tRNA(Lys) + 9 Phe-tRNA(Phe) + 7 Pro-tRNA(Pro) + 26 Ser-tRNA(Ser) + 10 Thr-tRNA(Thr) + 26 Asp-tRNA(Asp) + 16 s_0428 + 30 s_0748 => 1218 H+ + 609 ADP + 1218 phosphate + 609 GDP + 14 tRNA(Val), cytoplasmic + 14 tRNA(Ile), cytoplasmic + 19 tRNA(Leu), cytoplasmic + 2 tRNA(Trp), cytoplasmic + 8 tRNA(Met), cytoplasmic + tRNA(Cys), cytoplasmic + 5 tRNA(His), cytoplasmic + 5 tRNA(Tyr), cytoplasmic + 22 tRNA(Ala), cytoplasmic + 14 tRNA(Asn), cytoplasmic + 22 tRNA(Gln), cytoplasmic + 13 tRNA(Gly), cytoplasmic + 41 tRNA(Lys), cytoplasmic + 9 tRNA(Phe), cytoplasmic + 7 tRNA(Pro), cytoplasmic + 26 tRNA(Ser), cytoplasmic + 10 tRNA(Thr), cytoplasmic + 26 tRNA(Asp), cytoplasmic + 16 s_1583 + 30 s_1591 + KLMA 40011 peptide in the cytoplasm. r_KLMA_40011_peptide_translation, no gene assigned.